One subsystem of Andres (Talon-Jost/SynCom), a genome-scale metabolic model of an organism or community that the file does not name: 5 reactions and 1 gene.

reaction | equation | compartment | EC | gene rule | PMID
L-asparagine hydro-lyase (3-cyanoalanine-forming) | L-Asparagine ⇌ H2O + L-3-Cyanoalanine | cytosol | 4.2.1.65 | gnl_DSMZ_unitig_0_quiver_consensus_3715815_3714898 | -
3-Cyano-L-alanine aminohydrolase | 2 H2O + L-3-Cyanoalanine → NH3 + L-Aspartate | cytosol | 3.5.5.4 | gnl_DSMZ_unitig_0_quiver_consensus_3715815_3714898 | -
Cysteine hydrogen-sulfide-lyase (adding HCN) | HCN + Cysteine ⇌ H+ + L-3-Cyanoalanine + H2S | cytosol | 4.4.1.9 | - | -
L-cysteine hydrogen-sulfide-lyase (adding HCN) | L-Cysteine + HCN → H+ + L-3-Cyanoalanine + H2S | cytosol | 4.4.1.9 | - | -
Cysteine hydrogen-sulfide-lyase (adding HCN) | HCN + D-Cysteine → H+ + L-3-Cyanoalanine + H2S | cytosol | 4.4.1.9 | - | -

Subsystem: cyanide detoxification I